pyrimidine ribonucleosides salvage I in an organism or community that the file does not name
Subsystem of GCA_001729785.1 (dienerlab/2026_strain_course), a genome-scale metabolic model of an organism or community that the file does not name. It holds 22 reactions and 2 genes.

reaction | equation | compartment | EC | gene rule | PMID
ATP:cytidine 5'-phosphotransferase | ATP + Cytidine → H+ + ADP + CMP | cytosol | 2.7.1.48, 2.7.1.213 | CP017183_1_2810 | -
UTP:cytidine 5'-phosphotransferase | UTP + Cytidine → H+ + UDP + CMP | cytosol | 2.7.1.48, 2.7.1.213 | CP017183_1_2810 | -
GTP:cytidine 5'-phosphotransferase | GTP + Cytidine → H+ + GDP + CMP | cytosol | 2.7.1.48, 2.7.1.213 | CP017183_1_2810 | -
ITP:cytidine 5'-phosphotransferase | Cytidine + ITP → H+ + CMP + IDP | cytosol | 2.7.1.48, 2.7.1.213 | CP017183_1_2810 | -
dATP:cytidine 5'-phosphotransferase | Cytidine + dATP → H+ + CMP + dADP | cytosol | 2.7.1.48, 2.7.1.213 | CP017183_1_2810 | -
Cytidine aminohydrolase | H2O + H+ + Cytidine → NH3 + Uridine | cytosol | 3.5.4.5 | CP017183_1_2875 | -
ATP:uridine 5'-phosphotransferase | ATP + Uridine → H+ + ADP + UMP | cytosol | 2.7.1.48, 2.7.1.213 | CP017183_1_2810 | -
UTP:uridine 5'-phosphotransferase | UTP + Uridine → H+ + UDP + UMP | cytosol | 2.7.1.48, 2.7.1.213 | CP017183_1_2810 | -
GTP:uridine 5'-phosphotransferase | GTP + Uridine → H+ + UMP + GDP | cytosol | 2.7.1.48, 2.7.1.213 | CP017183_1_2810 | -
ITP:uridine 5'-phosphotransferase | ITP + Uridine → H+ + UMP + IDP | cytosol | 2.7.1.48, 2.7.1.213 | CP017183_1_2810 | -
dATP:uridine 5'-phosphotransferase | Uridine + dATP → H+ + UMP + dADP | cytosol | 2.7.1.48, 2.7.1.213 | CP017183_1_2810 | -
dGTP:uridine 5'-phosphotransferase | Uridine + dGTP → H+ + UMP + dGDP | cytosol | 2.7.1.48, 2.7.1.213 | CP017183_1_2810 | -
dTTP:uridine 5'-phosphotransferase | Uridine + TTP → H+ + UMP + dTDP | cytosol | 2.7.1.48, 2.7.1.213 | CP017183_1_2810 | -
dCTP:uridine 5'-phosphotransferase | Uridine + dCTP → H+ + UMP + dCDP | cytosol | 2.7.1.48, 2.7.1.213 | CP017183_1_2810 | -
dUTP:uridine 5'-phosphotransferase | Uridine + dUTP → H+ + UMP + dUDP | cytosol | 2.7.1.48, 2.7.1.213 | CP017183_1_2810 | -
dGTP:cytidine 5'-phosphotransferase | Cytidine + dGTP → H+ + CMP + dGDP | cytosol | 2.7.1.48, 2.7.1.213 | CP017183_1_2810 | -
dTTP:cytidine 5'-phosphotransferase | Cytidine + TTP → H+ + CMP + dTDP | cytosol | 2.7.1.48, 2.7.1.213 | CP017183_1_2810 | -
dCTP:cytidine 5'-phosphotransferase | Cytidine + dCTP → H+ + CMP + dCDP | cytosol | 2.7.1.48, 2.7.1.213 | CP017183_1_2810 | -
dUTP:cytidine 5'-phosphotransferase | Cytidine + dUTP → H+ + CMP + dUDP | cytosol | 2.7.1.48, 2.7.1.213 | CP017183_1_2810 | -
Deoxycytidine aminohydrolase | H2O + H+ + Deoxycytidine → NH3 + Deoxyuridine | cytosol | 3.5.4.5 | CP017183_1_2875 | -
5'-deoxy-5-fluorocytidine aminohydrolase | H2O + H+ + 5'-Deoxy-5-fluorocytidine → NH3 + Doxifluridine | cytosol | 3.5.4.5 | CP017183_1_2875 | -
ATP:5-fluorouridine 5'-phosphotransferase | ATP + 5-Fluorouridine → ADP + 5-Fluorouridine monophosphate | cytosol | 2.7.1.48, 2.7.1.213 | CP017183_1_2810 | -